S1SBMLmodel (Benjamin-Reyes-S/MitoCore-curation-workflow): Fatty acid elongation in mitochondria
Organism: Homo sapiens
7 reactions and 2 genes.

reaction | equation | compartment | EC | gene rule | PMID
MECR16C_MitoCore: MECR16C MitoCore trans-Hexadec-2-enoyl-CoA + NADPH + H+ --> Palmitoyl-CoA + NADP+ | (S)-3-Hydroxyhexadecanoyl-CoA + NADPH + H → Palmitoyl-CoA + NADP | mitochondrion | 1.3.1.38 | MECR | -
ACOT2_MitoCore: ACOT2 MitoCore Palmitoyl-CoA + H2O --> CoA + Hexadecanoic acid | Palmitoyl-CoA + H2O → CoA + Hexadecanoic acid | mitochondrion | 3.1.2.2 | ACOT2 | -
MECR14C_MitoCore: MECR14C MitoCore trans-Tetradec-2-enoyl-CoA + NADPH + H+ --> Tetradecanoyl-CoA + NADP+ | trans-Tetradec-2-enoyl-CoA + NADPH + H → Tetradecanoyl-CoA + NADP | mitochondrion | 1.3.1.38 | MECR | -
r0638: r0638 Lauroyl-CoA + NADP+ --> 2-trans-Dodecenoyl-CoA + NADPH + H+ | H + NADPH + 2-trans-Dodecenoyl-CoA → NADP + Lauroyl-CoA | mitochondrion | 1.3.1.38 | MECR | -
r0735: r0735 Decanoyl-CoA + NADP+ --> trans-Dec-2-enoyl-CoA + NADPH + H+ | H + NADPH + trans-Dec-2-enoyl-CoA → NADP + Decanoyl-CoA | mitochondrion | 1.3.1.38 | MECR | -
r0633: r0633 Octanoyl-CoA + NADP+ --> trans-Oct-2-enoyl-CoA + NADPH + H+ | H + NADPH + trans-Oct-2-enoyl-CoA → NADP + Octanoyl-CoA | mitochondrion | 1.3.1.38 | MECR | -
r0791: r0791 trans-Hex-2-enoyl-CoA + NADPH + H+ --> Hexanoyl-CoA + NADP+ | H + NADPH + trans-Hex-2-enoyl-CoA → NADP + Hexanoyl-CoA | mitochondrion | 1.3.1.38 | MECR | -